Lipid Metabolism in an organism or community that the file does not name
Subsystem of SRR9219933.asm1 (Gibbons-Lab/2021_microbiome_course_data), a genome-scale metabolic model of an organism or community that the file does not name. It holds 6 reactions and 3 genes.
The model file names no subsystems; reactions are grouped by the subsystem or pathway that their identifiers have in BiGG, VMH, KEGG or MetaCyc, so a group may be only a fragment of its pathway.

- ATP + (R)-Glycerate => 3-Phospho-D-glycerate + ADP + H+ in the cytosol. Glycerate kinase, encoded by k141_15_38.
- Sn-Glycero-3-phosphocholine + H2O => Choline + Glycerol 3-phosphate + H+ in the extracellular space. Glycerophosphodiester phosphodiesterase (Glycerophosphocholine), encoded by k141_46_51.
- Glycerophosphoglycerol + H2O => Glycerol 3-phosphate + Glycerol + H+ in the extracellular space. Glycerophosphodiester phosphodiesterase (Glycerophosphoethanolamine), encoded by k141_46_51.
- Glycerophosphoserine + H2O => Glycerol 3-phosphate + H+ + L-Serine in the extracellular space. Glycerophosphodiester phosphodiesterase (Glycerophosphoserine), encoded by k141_46_51.
- Glycerophosphoglycerol [extracellular space] + H2O [cytosol] => Glycerol 3-phosphate [cytosol] + Glycerol [cytosol] + H+ [cytosol]. Glycerophosphodiester phosphodiesterase (Glycerophosphoglycerol), encoded by k141_46_51.
- H2O + NAD+ <=> AMP + NMN + 2 H+ in the cytosol. NAD diphosphatase, peroxisomal, encoded by k141_46_1018.